339862.0 (lanl/friendlyNets): Starch and sucrose metabolism
Organism: Desulfosporosinus youngiae
5 reactions and 4 genes.
The model file names no subsystems; reactions are grouped by the subsystem or pathway that their identifiers have in BiGG, VMH, KEGG or MetaCyc, so a group may be only a fragment of its pathway.

1. ATP:alpha-D-glucose-1-phosphate adenylyltransferase (rxn00695_c0), EC 2.7.7.27
   ATP + Glucose-1-phosphate => ADPglucose + PPi  (cytosol)
   Genes: EHQ89325.1 and EHQ89326.1

2. Maltose:phosphate 1-beta-D-glucosyltransferase (rxn01132_c0), EC 2.4.1.8
   Phosphate + Maltose <=> beta-D-Glucose 1-phosphate + D-Glucose  (cytosol)
   Genes: EHQ89324.1

3. Amylomaltase (maltotetraose) (rxn08127_c0), EC 2.4.1.25, 2.4.1.8, 3.2.1.20
   Maltose + Maltotetraose <=> D-Glucose + Maltopentaose  (cytosol)
   Genes: EHQ89328.1

4. Amylomaltase (maltopentaose) (rxn08128_c0), EC 2.4.1.25, 2.4.1.8, 3.2.1.20
   Maltose + Maltopentaose <=> Maltohexaose + D-Glucose  (cytosol)
   Genes: EHQ89328.1

5. Amylomaltase (maltotriose) (rxn08126_c0), EC 2.4.1.25, 2.4.1.8, 3.2.1.20
   Amylotriose + Maltose <=> D-Glucose + Maltotetraose  (cytosol)
   Genes: EHQ89328.1